Pseudomonas_mandelii (AuReMe/HoloInteract): peptidoglycan biosynthesis IV (Enterococcus faecium)
Organism: Pseudomonas mandelii
4 reactions and 4 genes.

1. peptidoglycan glycosyltransferase
   2 {β-D-GlcNAc-(1→4)-3-O-[L-Ala-γ-D-iGln-(6-N-β-D-Asn)-L-Lys-D-Ala-D-Ala]-Mur2Ac}-PP-Und => H+ + peptidoglycan dimer (E. faeciums) + di-trans,octa-cis-undecaprenyl diphosphate  (cytosol)
   Genes: (K3369_RS26740) or (K3369_RS29775)

2. phospho-N-acetylmuramoyl-pentapeptide- transferase
   UDP-N-acetyl-α-D-muramoyl-L-alanyl-γ-D-glutamyl-L-lysyl-D-alanyl-D-alanine + di-trans,octa-cis-undecaprenyl phosphate <=> Und-PP-Mur2Ac-L-Ala-γ-D-Glu-L-Lys-D-Ala-D-Ala + UMP  (cytosol)
   Genes: K3369_RS26110

3. undecaprenyldiphospho-muramoylpentapeptide beta-N-acetylglucosaminyltransferase
   Und-PP-Mur2Ac-L-Ala-γ-D-Glu-L-Lys-D-Ala-D-Ala + UDP-N-acetyl-α-D-glucosamine => H+ + Und-PP-β-D-GlcNAc-(1->4)-MurNAc-L-Ala-γ-D-Glu-L-Lys-D-Ala-D-Ala + UDP  (cytosol)
   Genes: K3369_RS26095

4. peptidoglycan glycosyltransferase
   {β-D-GlcNAc-(1→4)-3-O-[L-Ala-γ-D-iGln-(6-N-β-D-Asn)-L-Lys-D-Ala-D-Ala]-Mur2Ac}-PP-Und + a nascent peptidoglycan (E. faeciums) => H+ + a nascent peptidoglycan (E. faeciums) + di-trans,octa-cis-undecaprenyl diphosphate  (cytosol)
   Genes: (K3369_RS26740) or (K3369_RS29775)

Genes: K3369_RS26740, K3369_RS29775, K3369_RS26110, K3369_RS26095